A KEGG organism pathway
Organism: Adhaeribacter radiodurans (Prokaryotes > Bacteria > Bacteroidota > Adhaeribacter) (part 2 of 8)
The steps and any description are KEGG's general ones. This genome's genes are matched to them by orthology.

Reaction sequence 8
(4) 5-Aminolevulinate <=> Porphobilinogen. 2 5-Aminolevulinate <=> Porphobilinogen + 2 H2O (R00036, EC 4.2.1.24). Catalysed by porphobilinogen synthase: hemB (HUW48_02865).
(5) Porphobilinogen <=> Hydroxymethylbilane. 4 Porphobilinogen + H2O <=> Hydroxymethylbilane + 4 Ammonia (R00084, EC 2.5.1.61). Catalysed by hydroxymethylbilane synthase: hemC (HUW48_03690).
(6) Hydroxymethylbilane <=> Uroporphyrinogen III. Hydroxymethylbilane <=> Uroporphyrinogen III + H2O (R03165, EC 4.2.1.75). Catalysed by uroporphyrinogen-III synthase: HUW48_02050.
(7) Uroporphyrinogen III <=> Coproporphyrinogen III. Uroporphyrinogen III <=> Coproporphyrinogen III + 4 CO2 (R03197, EC 4.1.1.37). Catalysed by uroporphyrinogen decarboxylase: hemE (HUW48_01670).
(8) Coproporphyrinogen III <=> Protoporphyrinogen IX. Coproporphyrinogen III + Oxygen <=> Protoporphyrinogen IX + 2 CO2 + 2 H2O (R03220, EC 1.3.3.3). Catalysed by coproporphyrinogen III oxidase: hemF (HUW48_12010). Alternatively: Coproporphyrinogen III + 2 S-Adenosyl-L-methionine <=> Protoporphyrinogen IX + 2 CO2 + 2 L-Methionine + 2 5'-Deoxyadenosine (R06895, EC 1.3.98.3). Catalysed by oxygen-independent coproporphyrinogen III oxidase: hemN (HUW48_00835).
(9) Protoporphyrinogen IX <=> Protoporphyrin. Protoporphyrinogen IX + 3 Acceptor <=> Protoporphyrin + 3 Reduced acceptor (R12605, EC 1.3.99.-). Catalysed by protoporphyrinogen IX oxidase: HUW48_01830.
(10) Protoporphyrin <=> Heme. Protoporphyrin + Fe2+ <=> Heme + 2 H+ (R00310, EC 4.98.1.1). Catalysed by protoporphyrin/coproporphyrin ferrochelatase: hemH (HUW48_02725).

Reaction sequence 9
(1) 5-Phospho-alpha-D-ribose 1-diphosphate <=> 1-(5-Phospho-D-ribosyl)-ATP. 1-(5-Phospho-D-ribosyl)-ATP + Diphosphate <=> ATP + 5-Phospho-alpha-D-ribose 1-diphosphate (R01071, EC 2.4.2.17). Catalysed by ATP phosphoribosyltransferase: HUW48_10465.
(2) 1-(5-Phospho-D-ribosyl)-ATP <=> Phosphoribosyl-AMP. 1-(5-Phospho-D-ribosyl)-ATP + H2O <=> Phosphoribosyl-AMP + Diphosphate (R04035, EC 3.6.1.31). Catalysed by phosphoribosyl-AMP cyclohydrolase / phosphoribosyl-ATP pyrophosphohydrolase: HUW48_10500.
(3) Phosphoribosyl-AMP <=> 5-(5-Phospho-D-ribosylaminoformimino)-1-(5-phosphoribosyl)-imidazole-4-carboxamide. Phosphoribosyl-AMP + H2O <=> 5-(5-Phospho-D-ribosylaminoformimino)-1-(5-phosphoribosyl)-imidazole-4-carboxamide (R04037, EC 3.5.4.19). Catalysed by phosphoribosyl-AMP cyclohydrolase / phosphoribosyl-ATP pyrophosphohydrolase: HUW48_10500.
(4) 5-(5-Phospho-D-ribosylaminoformimino)-1-(5-phosphoribosyl)-imidazole-4-carboxamide <=> N-(5'-Phospho-D-1'-ribulosylformimino)-5-amino-1-(5''-phospho-D-ribosyl)-4-imidazolecarboxamide (R04640, EC 5.3.1.16). Catalysed by phosphoribosylformimino-5-aminoimidazole carboxamide ribotide isomerase: hisA (HUW48_10490).
(5) N-(5'-Phospho-D-1'-ribulosylformimino)-5-amino-1-(5''-phospho-D-ribosyl)-4-imidazolecarboxamide <=> D-erythro-1-(Imidazol-4-yl)glycerol 3-phosphate. N-(5'-Phospho-D-1'-ribulosylformimino)-5-amino-1-(5''-phospho-D-ribosyl)-4-imidazolecarboxamide + L-Glutamine <=> D-erythro-1-(Imidazol-4-yl)glycerol 3-phosphate + 1-(5'-Phosphoribosyl)-5-amino-4-imidazolecarboxamide + L-Glutamate (R04558, EC 4.3.2.10). Catalysed by imidazole glycerol-phosphate synthase subunit HisF: hisF (HUW48_10495); imidazole glycerol-phosphate synthase subunit HisH: hisH (HUW48_10485).
(6) D-erythro-1-(Imidazol-4-yl)glycerol 3-phosphate <=> 3-(Imidazol-4-yl)-2-oxopropyl phosphate. D-erythro-1-(Imidazol-4-yl)glycerol 3-phosphate <=> 3-(Imidazol-4-yl)-2-oxopropyl phosphate + H2O (R03457, EC 4.2.1.19). Catalysed by imidazoleglycerol-phosphate dehydratase / histidinol-phosphatase: hisB (HUW48_10480).
(7) 3-(Imidazol-4-yl)-2-oxopropyl phosphate <=> L-Histidinol phosphate. L-Histidinol phosphate + 2-Oxoglutarate <=> 3-(Imidazol-4-yl)-2-oxopropyl phosphate + L-Glutamate (R03243, EC 2.6.1.9). Catalysed by histidinol-phosphate aminotransferase: hisC (HUW48_10475), HUW48_25510.
(8) L-Histidinol phosphate <=> L-Histidinol. L-Histidinol phosphate + H2O <=> L-Histidinol + Orthophosphate (R03013, EC 3.1.3.15). Catalysed by imidazoleglycerol-phosphate dehydratase / histidinol-phosphatase: hisB.
(9) L-Histidinol <=> L-Histidinal. L-Histidinol + NAD+ <=> L-Histidinal + NADH + H+ (R03012, EC 1.1.1.23). Catalysed by histidinol dehydrogenase: hisD (HUW48_10470).
(10) L-Histidinal <=> L-Histidine. L-Histidinal + H2O + NAD+ <=> L-Histidine + NADH + H+ (R01163, EC 1.1.1.23). Catalysed by histidinol dehydrogenase: hisD.

Reaction sequence 10
(1) L-Aspartate <=> 4-Phospho-L-aspartate. ATP + L-Aspartate <=> ADP + 4-Phospho-L-aspartate (R00480, EC 2.7.2.4). Catalysed by aspartate kinase: HUW48_05300, HUW48_06250, HUW48_07780; bifunctional aspartokinase / homoserine dehydrogenase 1: thrA (HUW48_22715).
(2) 4-Phospho-L-aspartate <=> L-Aspartate 4-semialdehyde. L-Aspartate 4-semialdehyde + Orthophosphate + NADP+ <=> 4-Phospho-L-aspartate + NADPH + H+ (R02291, EC 1.2.1.11). Catalysed by aspartate-semialdehyde dehydrogenase: HUW48_19955.
(3) L-Aspartate 4-semialdehyde <=> (2S,4S)-4-Hydroxy-2,3,4,5-tetrahydrodipicolinate. L-Aspartate 4-semialdehyde + Pyruvate <=> (2S,4S)-4-Hydroxy-2,3,4,5-tetrahydrodipicolinate + H2O (R10147, EC 4.3.3.7). Catalysed by 4-hydroxy-tetrahydrodipicolinate synthase: HUW48_16030.
(4) (2S,4S)-4-Hydroxy-2,3,4,5-tetrahydrodipicolinate <=> 2,3,4,5-Tetrahydrodipicolinate. 2,3,4,5-Tetrahydrodipicolinate + NAD+ + H2O <=> (2S,4S)-4-Hydroxy-2,3,4,5-tetrahydrodipicolinate + NADH + H+ (R04198, EC 1.17.1.8). Catalysed by 4-hydroxy-tetrahydrodipicolinate reductase: dapB (HUW48_07995). Alternatively: 2,3,4,5-Tetrahydrodipicolinate + NADP+ + H2O <=> (2S,4S)-4-Hydroxy-2,3,4,5-tetrahydrodipicolinate + NADPH + H+ (R04199, EC 1.17.1.8). Catalysed by 4-hydroxy-tetrahydrodipicolinate reductase: dapB.
(5) 2,3,4,5-Tetrahydrodipicolinate <=> LL-2,6-Diaminoheptanedioate. LL-2,6-Diaminoheptanedioate + 2-Oxoglutarate <=> 2,3,4,5-Tetrahydrodipicolinate + L-Glutamate + H2O (R07613, EC 2.6.1.83). Catalysed by LL-diaminopimelate aminotransferase: HUW48_17970.
(6) LL-2,6-Diaminoheptanedioate <=> meso-2,6-Diaminoheptanedioate (R02735, EC 5.1.1.7). Catalysed by diaminopimelate epimerase: HUW48_20360.
(7) meso-2,6-Diaminoheptanedioate <=> L-Lysine. meso-2,6-Diaminoheptanedioate <=> L-Lysine + CO2 (R00451, EC 4.1.1.20). Catalysed by diaminopimelate decarboxylase: lysA (HUW48_05295).

Reaction sequence 11
(1) ADP <=> dADP. dADP + Thioredoxin disulfide + H2O <=> Thioredoxin + ADP (R02017, EC 1.17.4.1). Catalysed by ribonucleoside-diphosphate reductase alpha chain: HUW48_23595; ribonucleoside-diphosphate reductase beta chain: HUW48_23600.
(2) dADP <=> dATP. ATP + dADP <=> ADP + dATP (R01137, EC 2.7.4.6). Catalysed by nucleoside-diphosphate kinase: HUW48_02965.
(3) New starting compound: GDP <=> dGDP. dGDP + Thioredoxin disulfide + H2O <=> GDP + Thioredoxin (R02019, EC 1.17.4.1). Catalysed by ribonucleoside-diphosphate reductase alpha chain: HUW48_23595; ribonucleoside-diphosphate reductase beta chain: HUW48_23600.
(4) dGDP <=> dGTP. ATP + dGDP <=> ADP + dGTP (R01857, EC 2.7.4.6). Catalysed by nucleoside-diphosphate kinase: HUW48_02965.
(5) New starting compound: CDP <=> dCDP. dCDP + Thioredoxin disulfide + H2O <=> Thioredoxin + CDP (R02024, EC 1.17.4.1). Catalysed by ribonucleoside-diphosphate reductase alpha chain: HUW48_23595; ribonucleoside-diphosphate reductase beta chain: HUW48_23600.
(6) dCDP <=> dCTP. ATP + dCDP <=> ADP + dCTP (R02326, EC 2.7.4.6). Catalysed by nucleoside-diphosphate kinase: HUW48_02965.
(7) New starting compound: UDP <=> dUDP. dUDP + Thioredoxin disulfide + H2O <=> Thioredoxin + UDP (R02018, EC 1.17.4.1). Catalysed by ribonucleoside-diphosphate reductase alpha chain: HUW48_23595; ribonucleoside-diphosphate reductase beta chain: HUW48_23600.
(8) dUDP <=> dUTP. ATP + dUDP <=> ADP + dUTP (R02331, EC 2.7.4.6). Catalysed by nucleoside-diphosphate kinase: HUW48_02965.

Reaction sequence 12
(1) Chorismate <=> Anthranilate. Chorismate + Ammonia <=> Anthranilate + Pyruvate + H2O (R00985, EC 4.1.3.27). Catalysed by anthranilate synthase component I: HUW48_14930; anthranilate synthase component II: HUW48_14920. Alternatively: Chorismate + L-Glutamine <=> Anthranilate + Pyruvate + L-Glutamate (R00986, EC 4.1.3.27). Catalysed by anthranilate synthase component I: HUW48_14930; anthranilate synthase component II: HUW48_14920.
(2) Anthranilate <=> N-(5-Phospho-D-ribosyl)anthranilate. N-(5-Phospho-D-ribosyl)anthranilate + Diphosphate <=> Anthranilate + 5-Phospho-alpha-D-ribose 1-diphosphate (R01073, EC 2.4.2.18). Catalysed by anthranilate phosphoribosyltransferase: trpD (HUW48_14915).
(3) N-(5-Phospho-D-ribosyl)anthranilate <=> 1-(2-Carboxyphenylamino)-1-deoxy-D-ribulose 5-phosphate (R03509, EC 5.3.1.24). Catalysed by phosphoribosylanthranilate isomerase: HUW48_10430, HUW48_14905.
(4) 1-(2-Carboxyphenylamino)-1-deoxy-D-ribulose 5-phosphate <=> Indoleglycerol phosphate. 1-(2-Carboxyphenylamino)-1-deoxy-D-ribulose 5-phosphate <=> Indoleglycerol phosphate + CO2 + H2O (R03508, EC 4.1.1.48). Catalysed by indole-3-glycerol phosphate synthase: trpC (HUW48_14910).
(5) Indoleglycerol phosphate <=> L-Tryptophan. L-Serine + Indoleglycerol phosphate <=> L-Tryptophan + D-Glyceraldehyde 3-phosphate + H2O (R02722, EC 4.2.1.20). Catalysed by tryptophan synthase alpha chain: HUW48_14895; tryptophan synthase beta chain: trpB (HUW48_14900).

Reaction sequence 13
(1) L-Aspartate <=> 4-Phospho-L-aspartate. Reaction R00480 (HUW48_05300, HUW48_06250, HUW48_07780, thrA), as in step 1 of reaction sequence 10.
(2) 4-Phospho-L-aspartate <=> L-Aspartate 4-semialdehyde. Reaction R02291 (HUW48_19955), as in step 2 of reaction sequence 10.
(3) L-Aspartate 4-semialdehyde <=> L-Homoserine. L-Homoserine + NAD+ <=> L-Aspartate 4-semialdehyde + NADH + H+ (R01773, EC 1.1.1.3). Catalysed by homoserine dehydrogenase: HUW48_03010; bifunctional aspartokinase / homoserine dehydrogenase 1: thrA. Alternatively: L-Homoserine + NADP+ <=> L-Aspartate 4-semialdehyde + NADPH + H+ (R01775, EC 1.1.1.3). Catalysed by homoserine dehydrogenase: HUW48_03010; bifunctional aspartokinase / homoserine dehydrogenase 1: thrA.
(4) L-Homoserine <=> O-Phospho-L-homoserine. ATP + L-Homoserine <=> ADP + O-Phospho-L-homoserine (R01771, EC 2.7.1.39). Catalysed by homoserine kinase: HUW48_22720.
(5) O-Phospho-L-homoserine <=> L-Threonine. O-Phospho-L-homoserine + H2O <=> L-Threonine + Orthophosphate (R01466, EC 4.2.3.1). Catalysed by threonine synthase: thrC (HUW48_22725).

Reaction sequence 14 (genes listed for only part of it)
(1) Geranylgeranyl diphosphate <=> Prephytoene diphosphate. 2 Geranylgeranyl diphosphate <=> Diphosphate + Prephytoene diphosphate (R02065, EC 2.5.1.32). Catalysed by 15-cis-phytoene synthase: HUW48_15840.
(2) Prephytoene diphosphate <=> 15-cis-Phytoene. Prephytoene diphosphate <=> Diphosphate + 15-cis-Phytoene (R04218, EC 2.5.1.32). Catalysed by 15-cis-phytoene synthase: HUW48_15840.
(3) 15-cis-Phytoene <=> 15,9'-dicis-Phytofluene. Reaction R09653. No gene is listed for this step.
(4) 15,9'-dicis-Phytofluene <=> 9,15,9'-tricis-zeta-Carotene. Reaction R09654. No gene is listed for this step.
(5) 9,15,9'-tricis-zeta-Carotene <=> 9,9'-dicis-zeta-Carotene. Reaction R09655. No gene is listed for this step.
(6) 9,9'-dicis-zeta-Carotene <=> 7,9,9'-tricis-Neurosporene. Reaction R09656. No gene is listed for this step.
(7) 7,9,9'-tricis-Neurosporene <=> 7,9,7',9'-tetracis-Lycopene. Reaction R09658. No gene is listed for this step.
(8) 7,9,7',9'-tetracis-Lycopene <=> Lycopene. Reaction R07512. No gene is listed for this step.
(9) From the product of step 2: 15-cis-Phytoene <=> all-trans-Phytofluene. 15-cis-Phytoene + Acceptor <=> all-trans-Phytofluene + Reduced acceptor (R09692, EC 1.3.99.28, 1.3.99.29, 1.3.99.31). Catalysed by phytoene desaturase: crtI (HUW48_15845).
(10) all-trans-Phytofluene <=> all-trans-zeta-Carotene. all-trans-Phytofluene + Acceptor <=> all-trans-zeta-Carotene + Reduced acceptor (R04787, EC 1.3.99.28, 1.3.99.29, 1.3.99.31). Catalysed by phytoene desaturase: crtI.
(11) all-trans-zeta-Carotene <=> all-trans-Neurosporene. all-trans-zeta-Carotene + Reduced acceptor + Oxygen <=> all-trans-Neurosporene + 2 H2O + Acceptor (R04798, EC 1.3.99.26, 1.3.99.28, 1.3.99.31). Catalysed by phytoene desaturase: crtI.
(12) all-trans-Neurosporene <=> Lycopene. all-trans-Neurosporene + Reduced acceptor + Oxygen <=> Lycopene + Acceptor + 2 H2O (R04800, EC 1.3.99.26, 1.3.99.31). Catalysed by phytoene desaturase: crtI.

Reaction sequence 15
(1) L-Glutamate <=> N-Acetyl-L-glutamate. Acetyl-CoA + L-Glutamate <=> CoA + N-Acetyl-L-glutamate (R00259, EC 2.3.1.1). Catalysed by amino-acid N-acetyltransferase: HUW48_00140, HUW48_02355.
(2) N-Acetyl-L-glutamate <=> N-Acetyl-L-glutamate 5-phosphate. ATP + N-Acetyl-L-glutamate <=> ADP + N-Acetyl-L-glutamate 5-phosphate (R02649, EC 2.7.2.8). Catalysed by acetylglutamate kinase: argB (HUW48_11440).
(3) N-Acetyl-L-glutamate 5-phosphate <=> N-Acetyl-L-glutamate 5-semialdehyde. N-Acetyl-L-glutamate 5-semialdehyde + Orthophosphate + NADP+ <=> N-Acetyl-L-glutamate 5-phosphate + NADPH + H+ (R03443, EC 1.2.1.38). Catalysed by N-acetyl-gamma-glutamyl-phosphate reductase: HUW48_11425.
(4) N-Acetyl-L-glutamate 5-semialdehyde <=> N-Acetylornithine. N-Acetylornithine + 2-Oxoglutarate <=> N-Acetyl-L-glutamate 5-semialdehyde + L-Glutamate (R02283, EC 2.6.1.11). Catalysed by acetylornithine/N-succinyldiaminopimelate aminotransferase: HUW48_11430.
(5) N-Acetylornithine <=> L-Ornithine. N-Acetylornithine + H2O <=> Acetate + L-Ornithine (R00669, EC 3.5.1.16). Catalysed by acetylornithine deacetylase: HUW48_11450.

Reaction sequence 16
(1) IMP <=> Xanthosine 5'-phosphate. IMP + NAD+ + H2O <=> Xanthosine 5'-phosphate + NADH + H+ (R01130, EC 1.1.1.205). Catalysed by IMP dehydrogenase: guaB (HUW48_04300).
(2) Xanthosine 5'-phosphate <=> GMP. ATP + Xanthosine 5'-phosphate + Ammonia <=> AMP + Diphosphate + GMP (R01230, EC 6.3.5.2). Catalysed by GMP synthase (glutamine-hydrolysing): guaA (HUW48_13520). Alternatively: ATP + Xanthosine 5'-phosphate + L-Glutamine + H2O <=> AMP + Diphosphate + GMP + L-Glutamate (R01231, EC 6.3.5.2). Catalysed by GMP synthase (glutamine-hydrolysing): guaA.
(3) GMP <=> GDP. ATP + GMP <=> ADP + GDP (R00332, EC 2.7.4.8). Catalysed by guanylate kinase: gmk (HUW48_20750).
(4) GDP <=> GTP. ATP + GDP <=> ADP + GTP (R00330, EC 2.7.4.6). Catalysed by nucleoside-diphosphate kinase: HUW48_02965.

Reaction sequence 17
(1) UMP <=> UDP. ATP + UMP <=> ADP + UDP (R00158, EC 2.7.4.22). Catalysed by uridylate kinase: HUW48_20660.
(2) UDP <=> UTP. ATP + UDP <=> ADP + UTP (R00156, EC 2.7.4.6). Catalysed by nucleoside-diphosphate kinase: HUW48_02965.
(3) UTP <=> CTP. ATP + UTP + Ammonia <=> ADP + Orthophosphate + CTP (R00571, EC 6.3.4.2). Catalysed by CTP synthase: HUW48_08030. Alternatively: ATP + UTP + L-Glutamine + H2O <=> ADP + Orthophosphate + CTP + L-Glutamate (R00573, EC 6.3.4.2). Catalysed by CTP synthase: HUW48_08030.
(4) CTP <=> CDP. ATP + CDP <=> ADP + CTP (R00570, EC 2.7.4.6). Catalysed by nucleoside-diphosphate kinase: HUW48_02965.

Reaction sequence 18
(1) Sedoheptulose 7-phosphate <=> D-glycero-beta-D-manno-Heptose 7-phosphate (R05645, EC 5.3.1.28). Catalysed by D-sedoheptulose 7-phosphate isomerase: lpcA (HUW48_23390).
(2) D-glycero-beta-D-manno-Heptose 7-phosphate <=> D-glycero-beta-D-manno-Heptose 1,7-bisphosphate. ATP + D-glycero-beta-D-manno-Heptose 7-phosphate <=> ADP + D-glycero-beta-D-manno-Heptose 1,7-bisphosphate (R05646, EC 2.7.1.167). Catalysed by D-glycero-beta-D-manno-heptose-7-phosphate kinase: HUW48_12990.
(3) D-glycero-beta-D-manno-Heptose 1,7-bisphosphate <=> D-glycero-beta-D-manno-Heptose 1-phosphate. D-glycero-beta-D-manno-Heptose 1,7-bisphosphate + H2O <=> D-glycero-beta-D-manno-Heptose 1-phosphate + Orthophosphate (R05647, EC 3.1.3.82). Catalysed by D-glycero-D-manno-heptose 1,7-bisphosphate phosphatase: HUW48_20940.
(4) D-glycero-beta-D-manno-Heptose 1-phosphate <=> ADP-D-glycero-beta-D-manno-heptose. ATP + D-glycero-beta-D-manno-Heptose 1-phosphate <=> Diphosphate + ADP-D-glycero-beta-D-manno-heptose (R05644, EC 2.7.7.70). Catalysed by D-glycero-beta-D-manno-heptose 1-phosphate adenylyltransferase: rfaE2 (HUW48_24625).
(5) ADP-D-glycero-beta-D-manno-heptose <=> ADP-L-glycero-beta-D-manno-heptose (R05176, EC 5.1.3.20). Catalysed by ADP-L-glycero-D-manno-heptose 6-epimerase: rfaD (HUW48_21145).

Reaction sequence 19
(1) L-Valine <=> 3-Methyl-2-oxobutanoic acid. Reaction R01214 (HUW48_01110, HUW48_11530, HUW48_19580), as in step 5 of reaction sequence 5.
(2) 3-Methyl-2-oxobutanoic acid <=> 2-Dehydropantoate. 5,10-Methylenetetrahydrofolate + 3-Methyl-2-oxobutanoic acid + H2O <=> Tetrahydrofolate + 2-Dehydropantoate (R01226, EC 2.1.2.11). Catalysed by 3-methyl-2-oxobutanoate hydroxymethyltransferase: panB (HUW48_01640).
(3) 2-Dehydropantoate <=> (R)-Pantoate. (R)-Pantoate + NADP+ <=> 2-Dehydropantoate + NADPH + H+ (R02472, EC 1.1.1.169). Catalysed by 2-dehydropantoate 2-reductase: HUW48_00945.
(4) New starting compound: L-Aspartate <=> beta-Alanine. L-Aspartate <=> beta-Alanine + CO2 (R00489, EC 4.1.1.11). Catalysed by aspartate 1-decarboxylase: HUW48_24615.
(5) (R)-Pantoate + beta-Alanine <=> Pantothenate. ATP + (R)-Pantoate + beta-Alanine <=> AMP + Diphosphate + Pantothenate (R02473, EC 6.3.2.1). Catalysed by pantoate--beta-alanine ligase: HUW48_24610.

Reaction sequence 20
(1) Pantothenate <=> D-4'-Phosphopantothenate. ATP + Pantothenate <=> ADP + D-4'-Phosphopantothenate (R03018, EC 2.7.1.33). Catalysed by type III pantothenate kinase: HUW48_25425.
(2) D-4'-Phosphopantothenate <=> (R)-4'-Phosphopantothenoyl-L-cysteine. CTP + D-4'-Phosphopantothenate + L-Cysteine <=> CMP + Diphosphate + (R)-4'-Phosphopantothenoyl-L-cysteine (R04231, EC 6.3.2.5). Catalysed by phosphopantothenoylcysteine decarboxylase / phosphopantothenate---cysteine ligase: HUW48_04835.
(3) (R)-4'-Phosphopantothenoyl-L-cysteine <=> Pantetheine 4'-phosphate. (R)-4'-Phosphopantothenoyl-L-cysteine <=> Pantetheine 4'-phosphate + CO2 (R03269, EC 4.1.1.36). Catalysed by phosphopantothenoylcysteine decarboxylase: HUW48_04830; phosphopantothenoylcysteine decarboxylase / phosphopantothenate---cysteine ligase: HUW48_04835.
(4) Pantetheine 4'-phosphate <=> Dephospho-CoA. ATP + Pantetheine 4'-phosphate <=> Diphosphate + Dephospho-CoA (R03035, EC 2.7.7.3). Catalysed by pantetheine-phosphate adenylyltransferase: coaD (HUW48_10905).
(5) Dephospho-CoA <=> CoA. ATP + Dephospho-CoA <=> ADP + CoA (R00130, EC 2.7.1.24). Catalysed by dephospho-CoA kinase: HUW48_16400.

Reaction sequence 21
(1) Pimeloyl-[acyl-carrier protein] <=> 8-Amino-7-oxononanoate. Pimeloyl-[acyl-carrier protein] + L-Alanine <=> 8-Amino-7-oxononanoate + Acyl-carrier protein + CO2 (R10124, EC 2.3.1.47). Catalysed by 8-amino-7-oxononanoate synthase: HUW48_05325, HUW48_19050.
(2) New starting compound: Pimeloyl-CoA <=> 8-Amino-7-oxononanoate. Pimeloyl-CoA + L-Alanine <=> 8-Amino-7-oxononanoate + CoA + CO2 (R03210, EC 2.3.1.47). Catalysed by 8-amino-7-oxononanoate synthase: HUW48_05325, HUW48_19050.
(3) 8-Amino-7-oxononanoate <=> 7,8-Diaminononanoate. S-Adenosyl-L-methionine + 8-Amino-7-oxononanoate <=> S-Adenosyl-4-methylthio-2-oxobutanoate + 7,8-Diaminononanoate (R03231, EC 2.6.1.62). Catalysed by adenosylmethionine---8-amino-7-oxononanoate aminotransferase: bioA (HUW48_05315).
(4) 7,8-Diaminononanoate <=> Dethiobiotin. ATP + 7,8-Diaminononanoate + CO2 <=> ADP + Orthophosphate + Dethiobiotin (R03182, EC 6.3.3.3). Catalysed by dethiobiotin synthetase: bioD (HUW48_05320).
(5) Dethiobiotin <=> Biotin. Dethiobiotin + Sulfur donor + 2 S-Adenosyl-L-methionine + 2 e- + 2 H+ <=> Biotin + 2 L-Methionine + 2 5'-Deoxyadenosine (R01078, EC 2.8.1.6). Catalysed by biotin synthase: bioB (HUW48_05330).

Reaction sequence 22
(1) D-Galacturonate <=> D-Tagaturonate (R01983, EC 5.3.1.12). Catalysed by glucuronate isomerase: uxaC (HUW48_03160), uxaC (HUW48_13220).
(2) D-Tagaturonate <=> D-Altronate. D-Altronate + NAD+ <=> D-Tagaturonate + NADH + H+ (R02555, EC 1.1.1.58). Catalysed by tagaturonate reductase: HUW48_03150, HUW48_13225.
(3) D-Altronate <=> 2-Dehydro-3-deoxy-D-gluconate. D-Altronate <=> 2-Dehydro-3-deoxy-D-gluconate + H2O (R01540, EC 4.2.1.7). Catalysed by altronate hydrolase: HUW48_03155, HUW48_14240.
(4) 2-Dehydro-3-deoxy-D-gluconate <=> 2-Dehydro-3-deoxy-6-phospho-D-gluconate. ATP + 2-Dehydro-3-deoxy-D-gluconate <=> ADP + 2-Dehydro-3-deoxy-6-phospho-D-gluconate (R01541, EC 2.7.1.45). Catalysed by 2-dehydro-3-deoxygluconokinase: HUW48_26180.
(5) 2-Dehydro-3-deoxy-6-phospho-D-gluconate <=> Pyruvate + D-Glyceraldehyde 3-phosphate. 2-Dehydro-3-deoxy-6-phospho-D-gluconate <=> D-Glyceraldehyde 3-phosphate + Pyruvate (R05605, EC 4.1.2.14). Catalysed by 2-dehydro-3-deoxyphosphogluconate aldolase / (4S)-4-hydroxy-2-oxoglutarate aldolase: HUW48_16215, HUW48_26185.

Reaction sequence 23
(1) D-Fructose 6-phosphate <=> D-Mannose 6-phosphate. D-Mannose 6-phosphate <=> D-Fructose 6-phosphate (R00772, EC 5.3.1.8). Catalysed by mannose-6-phosphate isomerase: HUW48_03420.
(2) D-Mannose 6-phosphate <=> D-Mannose 1-phosphate (R01818, EC 5.4.2.8). Catalysed by phosphomannomutase: glmM (HUW48_02705).
(3) D-Mannose 1-phosphate <=> GDP-mannose. GTP + D-Mannose 1-phosphate <=> Diphosphate + GDP-mannose (R00885, EC 2.7.7.13). Catalysed by mannose-1-phosphate guanylyltransferase: HUW48_01845.
(4) GDP-mannose <=> GDP-4-dehydro-6-deoxy-D-mannose. GDP-mannose <=> GDP-4-dehydro-6-deoxy-D-mannose + H2O (R00888, EC 4.2.1.47). Catalysed by GDPmannose 4,6-dehydratase: gmd (HUW48_05110).
(5) GDP-4-dehydro-6-deoxy-D-mannose <=> GDP-4-amino-4,6-dideoxy-alpha-D-mannose. GDP-4-amino-4,6-dideoxy-alpha-D-mannose + 2-Oxoglutarate <=> GDP-4-dehydro-6-deoxy-D-mannose + L-Glutamate (R10460, EC 2.6.1.102). Catalysed by perosamine synthetase: HUW48_05115.

Reaction sequence 24
(1) IMP <=> N6-(1,2-Dicarboxyethyl)-AMP. GTP + IMP + L-Aspartate <=> GDP + Orthophosphate + N6-(1,2-Dicarboxyethyl)-AMP (R01135, EC 6.3.4.4). Catalysed by adenylosuccinate synthase: HUW48_21075.
(2) N6-(1,2-Dicarboxyethyl)-AMP <=> AMP. N6-(1,2-Dicarboxyethyl)-AMP <=> Fumarate + AMP (R01083, EC 4.3.2.2). Catalysed by adenylosuccinate lyase: purB.
(3) AMP <=> ADP. ATP + AMP <=> 2 ADP (R00127, EC 2.7.4.3). Catalysed by adenylate kinase: HUW48_05770.
(4) ADP <=> ATP. ATP + NDP <=> ADP + Nucleoside triphosphate (R00331, EC 2.7.4.6). Catalysed by nucleoside-diphosphate kinase: HUW48_02965.

Reaction sequence 25
(1) D-Ribulose 5-phosphate <=> D-Arabinose 5-phosphate. D-Arabinose 5-phosphate <=> D-Ribulose 5-phosphate (R01530, EC 5.3.1.13). Catalysed by arabinose-5-phosphate isomerase: HUW48_01850.
(2) D-Arabinose 5-phosphate <=> 3-Deoxy-D-manno-octulosonate 8-phosphate. 3-Deoxy-D-manno-octulosonate 8-phosphate + Orthophosphate <=> Phosphoenolpyruvate + D-Arabinose 5-phosphate + H2O (R03254, EC 2.5.1.55). Catalysed by 2-dehydro-3-deoxyphosphooctonate aldolase (KDO 8-P synthase): kdsA (HUW48_07970).
(3) 3-Deoxy-D-manno-octulosonate 8-phosphate <=> 3-Deoxy-D-manno-octulosonate. 3-Deoxy-D-manno-octulosonate 8-phosphate + H2O <=> 3-Deoxy-D-manno-octulosonate + Orthophosphate (R03350, EC 3.1.3.45). Catalysed by 3-deoxy-D-manno-octulosonate 8-phosphate phosphatase (KDO 8-P phosphatase): HUW48_02410.
(4) 3-Deoxy-D-manno-octulosonate <=> CMP-3-deoxy-D-manno-octulosonate. CTP + 3-Deoxy-D-manno-octulosonate <=> Diphosphate + CMP-3-deoxy-D-manno-octulosonate (R03351, EC 2.7.7.38). Catalysed by 3-deoxy-manno-octulosonate cytidylyltransferase (CMP-KDO synthetase): kdsB (HUW48_16010).

Reaction sequence 26
(1) Sulfate <=> Adenylyl sulfate. ATP + Sulfate <=> Diphosphate + Adenylyl sulfate (R00529, EC 2.7.7.4). Catalysed by sulfate adenylyltransferase subunit 1: cysN (HUW48_05865); sulfate adenylyltransferase subunit 2: cysD (HUW48_05870).
(2) Adenylyl sulfate <=> 3'-Phosphoadenylyl sulfate. ATP + Adenylyl sulfate <=> ADP + 3'-Phosphoadenylyl sulfate (R00509, EC 2.7.1.25). Catalysed by adenylylsulfate kinase: cysC (HUW48_05875).
(3) 3'-Phosphoadenylyl sulfate <=> Sulfite. Thioredoxin + 3'-Phosphoadenylyl sulfate <=> Thioredoxin disulfide + Sulfite + Adenosine 3',5'-bisphosphate (R02021, EC 1.8.4.8). Catalysed by phosphoadenosine phosphosulfate reductase: HUW48_05905.
(4) Sulfite <=> Hydrogen sulfide. Hydrogen sulfide + 6 Oxidized ferredoxin + 3 H2O <=> Sulfite + 6 Reduced ferredoxin + 6 H+ (R00859, EC 1.8.7.1). Catalysed by sulfite reductase (ferredoxin): HUW48_24435.

Reaction sequence 27
(1) alpha-D-Glucose <=> alpha-D-Glucose 6-phosphate. Reaction R01786 (HUW48_11110), as in step 1 of reaction sequence 7. Alternatively: Reaction R02189 (HUW48_01940), as in step 1 of reaction sequence 7.
(2) alpha-D-Glucose 6-phosphate <=> D-Glucose 1-phosphate. D-Glucose 1-phosphate <=> alpha-D-Glucose 6-phosphate (R00959, EC 5.4.2.2). Catalysed by phosphoglucomutase: HUW48_05205.
(3) D-Glucose 1-phosphate <=> UDP-glucose. UTP + D-Glucose 1-phosphate <=> Diphosphate + UDP-glucose (R00289, EC 2.7.7.9). Catalysed by UTP--glucose-1-phosphate uridylyltransferase: galU (HUW48_23215).

Reaction sequence 28
(1) Glycine + Lipoylprotein <=> [Protein]-S8-aminomethyldihydrolipoyllysine + CO2 (R03425, EC 1.4.4.2). Catalysed by glycine cleavage system P protein (glycine dehydrogenase): gcvP (HUW48_14880).
(2) [Protein]-S8-aminomethyldihydrolipoyllysine + Tetrahydrofolate <=> Dihydrolipoylprotein + 5,10-Methylenetetrahydrofolate + Ammonia (R04125, EC 2.1.2.10). Catalysed by glycine cleavage system T protein (aminomethyltransferase): gcvT (HUW48_07655).
(3) Dihydrolipoylprotein <=> Lipoylprotein. Dihydrolipoylprotein + NAD+ <=> Lipoylprotein + NADH + H+ (R03815, EC 1.8.1.4). Catalysed by dihydrolipoyl dehydrogenase: lpdA.
(4) From the substrate of step 2: Glycine + Tetrahydrofolate <=> Ammonia + 5,10-Methylenetetrahydrofolate. Glycine + Tetrahydrofolate + NAD+ <=> 5,10-Methylenetetrahydrofolate + Ammonia + CO2 + NADH + H+ (R01221, EC 1.4.1.27). Catalysed by glycine cleavage system P protein (glycine dehydrogenase): gcvP; dihydrolipoyl dehydrogenase: lpdA; glycine cleavage system T protein (aminomethyltransferase): gcvT; glycine cleavage system H protein: gcvH (HUW48_20055).

Reaction sequence 29
(1) D-Galactose <=> alpha-D-Galactose (R10619, EC 5.1.3.3). Catalysed by aldose 1-epimerase: HUW48_01375, HUW48_16185, HUW48_21320, HUW48_23785.
(2) alpha-D-Galactose <=> alpha-D-Galactose 1-phosphate. ATP + alpha-D-Galactose <=> ADP + alpha-D-Galactose 1-phosphate (R01092, EC 2.7.1.6). Catalysed by galactokinase: HUW48_01380, HUW48_09420.
(3) alpha-D-Galactose 1-phosphate + UDP-glucose <=> UDP-alpha-D-galactose + D-Glucose 1-phosphate. UDP-glucose + alpha-D-Galactose 1-phosphate <=> D-Glucose 1-phosphate + UDP-alpha-D-galactose (R00955, EC 2.7.7.12). Catalysed by UDPglucose--hexose-1-phosphate uridylyltransferase: HUW48_01385.
(4) UDP-alpha-D-galactose <=> UDP-glucose. UDP-glucose <=> UDP-alpha-D-galactose (R00291, EC 5.1.3.2). Catalysed by UDP-glucose 4-epimerase: HUW48_05120, HUW48_05910, galE (HUW48_25890).

Reaction sequence 30
(1) 3-Methyl-2-oxobutanoic acid + Acetyl-CoA <=> alpha-Isopropylmalate. alpha-Isopropylmalate + CoA <=> Acetyl-CoA + 3-Methyl-2-oxobutanoic acid + H2O (R01213, EC 2.3.3.13). Catalysed by 2-isopropylmalate synthase: HUW48_22730.
(2) alpha-Isopropylmalate => (2R,3S)-3-Isopropylmalate. alpha-Isopropylmalate <=> 2-Isopropylmaleate + H2O (R03968, EC 4.2.1.33). Catalysed by 3-isopropylmalate/(R)-2-methylmalate dehydratase large subunit: leuC (HUW48_22735); 3-isopropylmalate/(R)-2-methylmalate dehydratase small subunit: leuD (HUW48_22740). Then: (2R,3S)-3-Isopropylmalate <=> 2-Isopropylmaleate + H2O (R04001, EC 4.2.1.33). Catalysed by 3-isopropylmalate/(R)-2-methylmalate dehydratase large subunit: leuC; 3-isopropylmalate/(R)-2-methylmalate dehydratase small subunit: leuD.

This pathway is Metabolic pathways - Adhaeribacter radiodurans.
KEGG pathway add01100
